A KEGG organism pathway
Organism: Ehrlichia muris (Prokaryotes > Bacteria > Alphaproteobacteria > Ehrlichia)
Genes are placed on KEGG's reference pathway by orthology. The organism may not use every step.

Reaction sequence 1
Step 1: Acetyl-CoA + Oxaloacetate <=> Citrate. Citrate + CoA <=> Acetyl-CoA + H2O + Oxaloacetate (R00351, EC 2.3.3.1). Catalysed by citrate synthase: gltA (EMUR_00290).
Step 2: Citrate => Isocitrate. Citrate <=> cis-Aconitate + H2O (R01325, EC 4.2.1.3). Catalysed by aconitate hydratase: acnA (EMUR_04210). Then: Isocitrate <=> cis-Aconitate + H2O (R01900, EC 4.2.1.3). Catalysed by aconitate hydratase: acnA. Alternatively: Citrate <=> Isocitrate (R01324, EC 4.2.1.3). Catalysed by aconitate hydratase: acnA.
Step 3: Isocitrate => 2-Oxoglutarate. Isocitrate + NADP+ <=> Oxalosuccinate + NADPH + H+ (R01899, EC 1.1.1.42). Catalysed by isocitrate dehydrogenase: EMUR_04520. Then: Oxalosuccinate <=> 2-Oxoglutarate + CO2 (R00268, EC 1.1.1.42). Catalysed by isocitrate dehydrogenase: EMUR_04520. Alternatively: Isocitrate + NADP+ <=> 2-Oxoglutarate + CO2 + NADPH + H+ (R00267, EC 1.1.1.42). Catalysed by isocitrate dehydrogenase: EMUR_04520.
Step 4: 2-Oxoglutarate + Enzyme N6-(lipoyl)lysine => [Dihydrolipoyllysine-residue succinyltransferase] S-succinyldihydrolipoyllysine. 2-Oxoglutarate + Thiamin diphosphate <=> 3-Carboxy-1-hydroxypropyl-ThPP + CO2 (R00621, EC 1.2.4.2). Catalysed by 2-oxoglutarate dehydrogenase E1 component: sucA (EMUR_01300). Then: 3-Carboxy-1-hydroxypropyl-ThPP + Enzyme N6-(lipoyl)lysine <=> [Dihydrolipoyllysine-residue succinyltransferase] S-succinyldihydrolipoyllysine + Thiamin diphosphate (R03316, EC 1.2.4.2). Catalysed by 2-oxoglutarate dehydrogenase E1 component: sucA. Alternatively: 2-Oxoglutarate + Enzyme N6-(lipoyl)lysine <=> [Dihydrolipoyllysine-residue succinyltransferase] S-succinyldihydrolipoyllysine + CO2 (R01700, EC 1.2.4.2). Catalysed by 2-oxoglutarate dehydrogenase E1 component: sucA.
Step 5: [Dihydrolipoyllysine-residue succinyltransferase] S-succinyldihydrolipoyllysine => Succinyl-CoA + Enzyme N6-(dihydrolipoyl)lysine. Succinyl-CoA + Enzyme N6-(dihydrolipoyl)lysine <=> CoA + [Dihydrolipoyllysine-residue succinyltransferase] S-succinyldihydrolipoyllysine (R02570, EC 2.3.1.61). Catalysed by 2-oxoglutarate dehydrogenase E2 component (dihydrolipoamide succinyltransferase): EMUR_04345.
Step 6: Enzyme N6-(dihydrolipoyl)lysine => Enzyme N6-(lipoyl)lysine. Enzyme N6-(dihydrolipoyl)lysine + NAD+ <=> Enzyme N6-(lipoyl)lysine + NADH + H+ (R07618, EC 1.8.1.4). Catalysed by dihydrolipoyl dehydrogenase: EMUR_00665, EMUR_02730.
Step 7: Succinyl-CoA <=> Succinate. ATP + Succinate + CoA <=> ADP + Orthophosphate + Succinyl-CoA (R00405, EC 6.2.1.5). Catalysed by succinyl-CoA synthetase alpha subunit: EMUR_00710; succinyl-CoA synthetase beta subunit: sucC (EMUR_00715).
Step 8: Succinate <=> Fumarate. Quinone + Succinate <=> Hydroquinone + Fumarate (R02164, EC 1.3.5.1). Catalysed by succinate dehydrogenase flavoprotein subunit: EMUR_03615; succinate dehydrogenase iron-sulfur subunit: sdhB (EMUR_03610); succinate dehydrogenase cytochrome b subunit: EMUR_00935; succinate dehydrogenase membrane anchor subunit: EMUR_00940.
Step 9: Fumarate <=> (S)-Malate. (S)-Malate <=> Fumarate + H2O (R01082, EC 4.2.1.2). Catalysed by fumarate hydratase, class II: fumC (EMUR_03345).
Step 10: (S)-Malate <=> Oxaloacetate. (S)-Malate + NAD+ <=> Oxaloacetate + NADH + H+ (R00342, EC 1.1.1.37). Catalysed by malate dehydrogenase: EMUR_02160.

Reaction sequence 2
Step 1: D-Fructose 6-phosphate + D-Glyceraldehyde 3-phosphate <=> D-Erythrose 4-phosphate + D-Xylulose 5-phosphate (R01067, EC 2.2.1.1). Catalysed by transketolase: EMUR_02950.
Step 2: D-Erythrose 4-phosphate + D-Fructose 6-phosphate <=> Sedoheptulose 7-phosphate + D-Glyceraldehyde 3-phosphate. Sedoheptulose 7-phosphate + D-Glyceraldehyde 3-phosphate <=> D-Erythrose 4-phosphate + D-Fructose 6-phosphate (R08575, EC 2.2.1.2). Catalysed by transaldolase: EMUR_02410.
Step 3: Sedoheptulose 7-phosphate + D-Glyceraldehyde 3-phosphate <=> D-Ribose 5-phosphate + D-Xylulose 5-phosphate (R01641, EC 2.2.1.1). Catalysed by transketolase: EMUR_02950.
Step 4: D-Xylulose 5-phosphate <=> D-Ribulose 5-phosphate. D-Ribulose 5-phosphate <=> D-Xylulose 5-phosphate (R01529, EC 5.1.3.1). Catalysed by ribulose-phosphate 3-epimerase: EMUR_00200.
Step 5: D-Ribulose 5-phosphate <=> D-Ribose 5-phosphate. D-Ribose 5-phosphate <=> D-Ribulose 5-phosphate (R01056, EC 5.3.1.6). Catalysed by ribose 5-phosphate isomerase B: EMUR_02170.

Reaction sequence 3 (genes listed for only part of it)
Step 1: CO2 + D-Ribulose 1,5-bisphosphate => 3-Phospho-D-glycerate. Reaction R00024. No gene is listed for this step.
Step 2: 3-Phospho-D-glycerate <=> 3-Phospho-D-glyceroyl phosphate. ATP + 3-Phospho-D-glycerate <=> ADP + 3-Phospho-D-glyceroyl phosphate (R01512, EC 2.7.2.3). Catalysed by phosphoglycerate kinase: EMUR_00095.
Step 3: 3-Phospho-D-glyceroyl phosphate <=> D-Glyceraldehyde 3-phosphate. D-Glyceraldehyde 3-phosphate + Orthophosphate + NAD+ <=> 3-Phospho-D-glyceroyl phosphate + NADH + H+ (R01061, EC 1.2.1.12). Catalysed by glyceraldehyde 3-phosphate dehydrogenase (phosphorylating): gapA (EMUR_04750).
Step 4: D-Glyceraldehyde 3-phosphate <=> Glycerone phosphate (R01015, EC 5.3.1.1). Catalysed by triosephosphate isomerase (TIM): EMUR_02135.
Step 5: D-Glyceraldehyde 3-phosphate + Glycerone phosphate <=> D-Fructose 1,6-bisphosphate. D-Fructose 1,6-bisphosphate <=> Glycerone phosphate + D-Glyceraldehyde 3-phosphate (R01068, EC 4.1.2.13). Catalysed by fructose-bisphosphate aldolase, class I: EMUR_00260.
Step 6: D-Fructose 1,6-bisphosphate => D-Fructose 6-phosphate. D-Fructose 1,6-bisphosphate + H2O <=> D-Fructose 6-phosphate + Orthophosphate (R00762, EC 3.1.3.11). Catalysed by fructose-1,6-bisphosphatase II: glpX (EMUR_03415).
Step 7: D-Fructose 6-phosphate + D-Glyceraldehyde 3-phosphate <=> D-Erythrose 4-phosphate + D-Xylulose 5-phosphate. Reaction R01067 (EMUR_02950), as in step 1 of reaction sequence 2.
Step 8: D-Erythrose 4-phosphate + Glycerone phosphate => Sedoheptulose 1,7-bisphosphate. Sedoheptulose 1,7-bisphosphate <=> Glycerone phosphate + D-Erythrose 4-phosphate (R01829, EC 4.1.2.13). Catalysed by fructose-bisphosphate aldolase, class I: EMUR_00260.
Step 9: From the product of step 7: D-Erythrose 4-phosphate + D-Fructose 6-phosphate <=> Sedoheptulose 7-phosphate + D-Glyceraldehyde 3-phosphate. Reaction R08575 (EMUR_02410), as in step 2 of reaction sequence 2.
Step 10: From the product of step 8: Sedoheptulose 1,7-bisphosphate => Sedoheptulose 7-phosphate. Reaction R01845. No gene is listed for this step.
Step 11: Sedoheptulose 7-phosphate + D-Glyceraldehyde 3-phosphate <=> D-Ribose 5-phosphate + D-Xylulose 5-phosphate. Reaction R01641 (EMUR_02950), as in step 3 of reaction sequence 2.
Step 12: D-Ribose 5-phosphate <=> D-Ribulose 5-phosphate. Reaction R01056 (EMUR_02170), as in step 5 of reaction sequence 2.
Step 13: From the product of step 11: D-Xylulose 5-phosphate <=> D-Ribulose 5-phosphate. Reaction R01529 (EMUR_00200), as in step 4 of reaction sequence 2.
Step 14: D-Ribulose 5-phosphate => D-Ribulose 1,5-bisphosphate. Reaction R01523. No gene is listed for this step.

Reaction sequence 4 (genes listed for only part of it)
Step 1: alpha-D-Glucose => alpha-D-Glucose 6-phosphate. Reaction R01786 or R02189 or R09085. No gene is listed for this step.
Step 2: alpha-D-Glucose 6-phosphate <=> D-Fructose 6-phosphate. Reaction R13199. No gene is listed for this step.
Step 3: D-Fructose 6-phosphate => D-Fructose 1,6-bisphosphate. Reaction R00756 or R05805. No gene is listed for this step.
Step 4: D-Fructose 1,6-bisphosphate <=> Glycerone phosphate + D-Glyceraldehyde 3-phosphate. Reaction R01068 (EMUR_00260), as in step 5 of reaction sequence 3.
Step 5: Glycerone phosphate <=> D-Glyceraldehyde 3-phosphate. Reaction R01015 (EMUR_02135), as in step 4 of reaction sequence 3.
Step 6: D-Glyceraldehyde 3-phosphate <=> 3-Phospho-D-glyceroyl phosphate. Reaction R01061 (gapA), as in step 3 of reaction sequence 3.
Step 7: 3-Phospho-D-glyceroyl phosphate <=> 3-Phospho-D-glycerate. Reaction R01512 (EMUR_00095), as in step 2 of reaction sequence 3.
Step 8: 3-Phospho-D-glycerate <=> 2-Phospho-D-glycerate. 2-Phospho-D-glycerate <=> 3-Phospho-D-glycerate (R01518, EC 5.4.2.12). Catalysed by 2,3-bisphosphoglycerate-independent phosphoglycerate mutase: EMUR_02745.
Step 9: 2-Phospho-D-glycerate <=> Phosphoenolpyruvate. 2-Phospho-D-glycerate <=> Phosphoenolpyruvate + H2O (R00658, EC 4.2.1.11). Catalysed by enolase 1/2/3: eno (EMUR_02570).
Step 10: Phosphoenolpyruvate => Pyruvate. Reaction R00200. No gene is listed for this step.

Further reactions
- Propanoyl-CoA => (S)-Methylmalonyl-CoA. ATP + Propanoyl-CoA + HCO3- <=> ADP + Orthophosphate + (S)-Methylmalonyl-CoA (R01859, EC 6.4.1.3). Catalysed by propionyl-CoA carboxylase alpha subunit: EMUR_02835; propionyl-CoA carboxylase beta subunit: EMUR_02320.
- (S)-3-Hydroxybutanoyl-CoA <=> Acetoacetyl-CoA. (S)-3-Hydroxybutanoyl-CoA + NAD+ <=> Acetoacetyl-CoA + NADH + H+ (R01975, EC 1.1.1.35). Catalysed by 3-hydroxyacyl-CoA dehydrogenase: EMUR_02375.
- Glycine => L-Serine. 5,10-Methylenetetrahydrofolate + Glycine + H2O <=> Tetrahydrofolate + L-Serine (R00945, EC 2.1.2.1). Catalysed by glycine hydroxymethyltransferase: EMUR_03630.
- Glycine => Ammonia. Glycine + Tetrahydrofolate + NAD+ <=> 5,10-Methylenetetrahydrofolate + Ammonia + CO2 + NADH + H+ (R01221, EC 1.4.1.27). Catalysed by dihydrolipoyl dehydrogenase: EMUR_00665, EMUR_02730.
- 10-Formyltetrahydrofolate => 5,10-Methenyltetrahydrofolate. 5,10-Methenyltetrahydrofolate + H2O <=> 10-Formyltetrahydrofolate + H+ (R01655, EC 3.5.4.9). Catalysed by methylenetetrahydrofolate dehydrogenase (NADP+) / methenyltetrahydrofolate cyclohydrolase: EMUR_03570.
- 5,10-Methenyltetrahydrofolate => 5,10-Methylenetetrahydrofolate. 5,10-Methylenetetrahydrofolate + NADP+ <=> 5,10-Methenyltetrahydrofolate + NADPH (R01220, EC 1.5.1.5). Catalysed by methylenetetrahydrofolate dehydrogenase (NADP+) / methenyltetrahydrofolate cyclohydrolase: EMUR_03570.
- (S)-Malate <=> Pyruvate + CO2. (S)-Malate + NADP+ <=> Pyruvate + CO2 + NADPH + H+ (R00216, EC 1.1.1.40). Catalysed by malate dehydrogenase (oxaloacetate-decarboxylating)(NADP+): EMUR_00550.
- Dihydrolipoylprotein => Lipoylprotein. Dihydrolipoylprotein + NAD+ <=> Lipoylprotein + NADH + H+ (R03815, EC 1.8.1.4). Catalysed by dihydrolipoyl dehydrogenase: EMUR_00665, EMUR_02730.
- D-Ribose 5-phosphate <=> 5-Phospho-alpha-D-ribose 1-diphosphate. ATP + D-Ribose 5-phosphate <=> AMP + 5-Phospho-alpha-D-ribose 1-diphosphate (R01049, EC 2.7.6.1). Catalysed by ribose-phosphate pyrophosphokinase: EMUR_04200.
- (Z)-But-2-ene-1,2,3-tricarboxylate <=> (2S,3R)-3-Hydroxybutane-1,2,3-tricarboxylate. (2S,3R)-3-Hydroxybutane-1,2,3-tricarboxylate <=> (Z)-But-2-ene-1,2,3-tricarboxylate + H2O (R04425, EC 4.2.1.99). Catalysed by aconitate hydratase A / 2-methylisocitrate dehydratase: acnA.
- Pyruvate => Acetyl-CoA. Pyruvate + CoA + NAD+ <=> Acetyl-CoA + CO2 + NADH + H+ (R00209, EC 1.2.1.104). Catalysed by pyruvate dehydrogenase E1 component subunit alpha: EMUR_03990; pyruvate dehydrogenase E1 component subunit beta: EMUR_00425; dihydrolipoyl dehydrogenase: EMUR_00665, EMUR_02730; pyruvate dehydrogenase E2 component (dihydrolipoyllysine-residue acetyltransferase): EMUR_00270.
- 2-Oxoglutarate => Succinyl-CoA. 2-Oxoglutarate + CoA + NAD+ <=> Succinyl-CoA + CO2 + NADH + H+ (R08549, EC 1.2.1.105). Catalysed by 2-oxoglutarate dehydrogenase E1 component: sucA; dihydrolipoyl dehydrogenase: EMUR_00665, EMUR_02730; 2-oxoglutarate dehydrogenase E2 component (dihydrolipoamide succinyltransferase): EMUR_04345.

This pathway is Carbon metabolism - Ehrlichia muris.
KEGG pathway emr01200
Class: Pathway map

Modules complete in this genome
- Citrate cycle, first carbon oxidation, oxaloacetate => 2-oxoglutarate (M00010)
- Citrate cycle, second carbon oxidation, 2-oxoglutarate => oxaloacetate (M00011)
- PRPP biosynthesis, ribose-5P => PRPP (M00005)
- Pentose phosphate pathway, non-oxidative phase, fructose-6P => ribose-5P (M00007)
- Citrate cycle (TCA cycle, Krebs cycle) (M00009)
- Pyruvate oxidation, pyruvate => acetyl-CoA (M00307)
